NAD metabolism in Escherichia coli O104 H4 str Ec11 9941
Subsystem of AGORA2 Escherichia coli O104 H4 str Ec11 9941, a genome-scale metabolic model of Escherichia coli O104 H4 str Ec11 9941, version 2.01. It holds 20 reactions and 27 genes.

1. L-aspartate oxidase, EC 1.4.3.16
   L-aspartate + H2O + O2 → Hydrogen peroxide + Ammonium + Oxaloacetate  (cytosol)
   Genes: AK817_RS04145 or WP_001094498.1

2. L-aspartate oxidase, EC 1.4.3.16
   L-aspartate + Fumarate → H+ + Iminoaspartate + Succinate  (cytosol)

3. quinolinate synthase, EC 4.1.99.-
   Dihydroxyacetone phosphate + Iminoaspartate → 2 H2O + phosphate + quinolinate(2-)  (cytosol)
   Genes: 1240759.3.3749.peg

4. Nicotinate-Nucleotide Diphosphorylase (Carboxylating), EC 2.4.2.19
   2 H+ + 5-Phospho-alpha-D-ribose 1-diphosphate + quinolinate(2-) → CO2 + Nicotinate D-ribonucleotide + Diphosphate  (cytosol)
   Genes: 1240759.3.3099.peg

5. Nicotinate-Nucleotide Adenylyltransferase, EC 2.7.7.1, 2.7.7.18
   ATP + H+ + Nicotinate D-ribonucleotide → Deamino-NAD+ + Diphosphate  (cytosol)
   Genes: 1240759.3.3650.peg

6. NAD synthase (nh3), EC 6.3.1.5, 6.3.5.1
   ATP + Deamino-NAD+ + Ammonium → AMP + H+ + NAD+ + Diphosphate  (cytosol)
   Genes: 1240759.3.5133.peg

7. NAD Synthase (Glutamine-Hydrolysing), EC 6.3.5.1
   ATP + Deamino-NAD+ + L-glutamine + H2O → AMP + L-glutamate + H+ + NAD+ + Diphosphate  (cytosol)
   Genes: WP_000970109.1

8. Nicotinate-nucleotide dimethylbenzimidazole phosphoribosyltransferase, EC 2.4.2.21
   5,6-Dimethylbenzimidazole + Nicotinate D-ribonucleotide → N1-(5-Phospho-alpha-D-ribosyl)-5,6-dimethylbenzimidazole + H+ + Nicotinate  (cytosol)
   Genes: AK817_RS00965 or WP_001193802.1

9. NAPRTase, EC 2.4.2.11
   H+ + Nicotinate + 5-Phospho-alpha-D-ribose 1-diphosphate → Nicotinate D-ribonucleotide + Diphosphate  (cytosol)
   Genes: WP_001297200.1 or AK817_RS20155

10. Nicotinate D-Ribonucleotide Phosphohydrolase, EC 3.1.3.-, 3.1.3.5
   H2O + Nicotinate D-ribonucleotide → Nicotinate D-ribonucleoside + phosphate  (cytosol)
   Genes: AK817_RS17620

11. nucleotide phosphatase, EC 2.4.2.1
   H+ + Nicotinate + alpha-D-Ribose 1-phosphate ⇌ Nicotinate D-ribonucleoside + phosphate  (cytosol)
   Genes: AK817_RS14960 or (WP_000084573.1 or WP_000224877.1)

12. L-aspartate oxidase, EC 1.4.3.16
   L-aspartate + O2 → Hydrogen peroxide + H+ + Iminoaspartate  (cytosol)
   Genes: 1240759.3.813.peg

13. NAD Kinase, EC 2.7.1.23
   ATP + NAD+ → ADP + H+ + NADP+  (cytosol)
   Genes: AK817_RS04355

14. NAD kinase (dTTP), EC 2.7.1.23
   dTTP + NAD+ → dTDP + H+ + NADP+  (cytosol)
   Genes: AK817_RS04355

15. NADP phosphatase, EC 3.1.3.-, 3.1.3.1, 3.1.3.2
   H2O + NADP+ → NAD+ + phosphate  (cytosol)
   Genes: WP_001299673.1

16. nicotinamide-nucleotide adenylyltransferase, EC 2.7.7.1, 2.7.7.18
   ATP + H+ + NMN → NAD+ + Diphosphate  (cytosol)
   Genes: AK817_RS14990 or AK817_RS18315

17. NMN phosphatase, EC 3.1.3.2
   ADP + H+ + NMN → ATP + N-Ribosylnicotinamide  (cytosol)
   Genes: AK817_RS14990 or AK817_RS15180

18. Purine-Nucleoside Phosphorylase, EC 2.4.2.-, 2.4.2.1
   phosphate + N-Ribosylnicotinamide ⇌ H+ + Nicotinamide + alpha-D-Ribose 1-phosphate  (cytosol)
   Genes: AK817_RS14960 or (WP_000224877.1 or WP_000084573.1)

19. nicotinamidase, EC 3.5.1.19
   H2O + Nicotinamide → Nicotinate + Ammonium  (cytosol)
   Genes: AK817_RS25945

20. NAD(P) transhydrogenase (B-specific), EC 1.6.1.1
   NAD+ + NADPH ⇌ NADH + NADP+  (cytosol)
   Genes: (AK817_RS12110 or WP_001120810.1) or AK817_RS24825 or (AK817_RS24820 or WP_000014036.1)